1196160.3 (emmamglass/PATHGENN): Galactose metabolism
Organism: Listeria monocytogenes serotype 4b str. 81-0592
10 reactions and 39 genes.
The model file names no subsystems; reactions are grouped by the subsystem or pathway that their identifiers have in BiGG, VMH, KEGG or MetaCyc, so a group may be only a fragment of its pathway.
The model names genes by KEGG entries, such as hba:Hbal_2466. These are probably homologs, not this organism's own genes.

reaction | equation | compartment | EC | gene rule | PMID
rxn33488_c: Sucrose Alpha-Glucohydrolase | Sucrose + H2O <-> ALPHA-D-GLUCOSE + D-Fructose | cytosol | 3.2.1.10, 3.2.1.20, 3.2.1.26 | hba:Hbal_2466 or fln:FLA_4894 or saca:FFV09_16835 or lmf:LMOf2365_0195 or cay:CEA_G2898 or lmf:LMOf2365_0270 or lmf:LMOf2365_0194 | -
rxn06934_c: Protein-N(pai)-phosphohistidine:sugar N(pai)-phosphotransferase | Dulcose + Protein N-pros-phosphohistidine <-> Galactitol 1-phosphate + Protein histidine | cytosol | 2.7.1.69 | lmf:LMOf2365_0532 or lmo:lmo2665 or lmn:LM5578_2298 or lmf:LMOf2365_2130 or lmf:LMOf2365_2647 or lmf:LMOf2365_0537 or lmo:lmo2097 or lmf:LMOf2365_0536 or lmo:lmo2666 | -
rxn11879_c: Protein-N(Pai)-Phosphohistidine:D-Galactosamine N(Pai)-Phosphotransferase | D-Chondrosamine + Protein N-pros-phosphohistidine <-> D-Galactosamine 6-phosphate + Protein histidine | cytosol | 2.7.1.69 | ppe:PEPE_0171 | -
rxn15459_c: Protein-N(pai)-phosphohistidine:sugar N(pai)-phosphotransferase | beta-Lactose + Protein N-pros-phosphohistidine <-> Lactose-6-phosphate + Protein histidine | cytosol | 2.7.1.69 | seri:SERIO_v1c00550 or ssb:SSUBM407_0887 or sri:SELR_04240 or liv:LIV_0816 or lje:BUE77_05060 or lct:BI355_1205 or ssv:SSU98_1049 or lmoe:BN418_1054 or ssch:LH95_06735 or spat:A0O21_01305 or erm:EYR00_14535 or csb:CLSA_c41100 or schr:DWB92_03165 or eat:EAT1b_1051 or eft:M395_00605 or ssch:LH95_06740 | -
rxn38829_c: 4-epimerase | UDP-glucose <-> UDP-galactose | cytosol | 5.1.3.2 | nin:NADRNF5_2114 or tah:SU86_006860 or lmf:LMOf2365_2450 | -
rxn32803_c: CTP:D-Tagatose 6-phosphate 1-phosphotransferase | D-Tagatose 6-phosphate + CTP <-> D-Tagatose 1,6-biphosphate + H+ + CDP | cytosol | 2.7.1.11 | lmo:lmo1571 | -
rxn32571_c: ITP:D-Tagatose 6-phosphate 1-phosphotransferase | ITP + D-Tagatose 6-phosphate <-> IDP + H+ + D-Tagatose 1,6-biphosphate | cytosol | 2.7.1.11 | lmo:lmo1571 | -
rxn32492_c: UTP:D-Tagatose 6-phosphate 1-phosphotransferase | UTP + D-Tagatose 6-phosphate <-> UDP + H+ + D-Tagatose 1,6-biphosphate | cytosol | 2.7.1.11 | lmo:lmo1571 | -
rxn33087_c: ATP:D-tagatose-6-phosphate 1-phosphotransferase | ATP + D-Tagatose 6-phosphate <-> ADP + H+ + D-Tagatose 1,6-biphosphate | cytosol | 2.7.1.11, 2.7.1.144, 2.7.1.56 | lmo:lmo1571 | -
rxn00787_c: D-Tagatose 1,6-Bisphosphate D-Glyceraldehyde-3-Phosphate-Lyase (Glycerone-Phosphate-Forming) | D-Tagatose 1,6-biphosphate <-> Glycerone-phosphate + Glyceraldehyde3-phosphate | cytosol | 4.1.2.40 | lmf:LMOf2365_0568 or leo:AMK43_01060 | -